# Biosynthesis of amino acids - Qingshengfaniella alkalisoli
KEGG pathway lit01230
Organism: Qingshengfaniella alkalisoli (Prokaryotes > Bacteria > Alphaproteobacteria > Qingshengfaniella)
The steps and any description are KEGG's general ones. This genome's genes are matched to them by orthology.
Only part of this genome's gene assignments is listed here.
Class: Pathway map

This map presents a modular architecture of the biosynthesis pathways of twenty amino acids, which may be viewed as consisting of the core part and its extensions. The core part is the KEGG module for conversion of three-carbon compounds from glyceraldehyde-3P to pyruvate, together with the pathways around serine and glycine. This KEGG module is the most conserved one in the KEGG MODULE database and is found in almost all the completely sequenced genomes. The extensions are the pathways containing the reaction modules RM001, RM033, RM032, and RM002 for biosynthesis of branched-chain amino acids (left) and basic amino acids (bottom), and the pathways for biosynthesis of histidine and aromatic amino acids (top right). It is interesting to note that the so-called essential amino acids that cannot be synthesized in human and other organisms generally appear in these extensions. Furthermore, the bottom extension of basic amino acids appears to be most divergent containing multiple pathways for lysine biosynthesis and multiple gene sets for arginine biosynthesis.

## Valine/isoleucine biosynthesis, pyruvate => valine / 2-oxobutanoate => isoleucine (module M00019, complete in this genome)
Step 1: Pyruvate => (S)-2-Acetolactate. (S)-2-Acetolactate + CO2 <=> 2 Pyruvate (R00226, EC 2.2.1.6). Catalysed by acetolactate synthase I/II/III large subunit: FPZ52_03880, FPZ52_05160, FPZ52_14040, FPZ52_14125; acetolactate synthase I/III small subunit: ilvN (FPZ52_03875).
Step 2: (S)-2-Acetolactate <=> 3-Hydroxy-3-methyl-2-oxobutanoic acid (R05071, EC 1.1.1.86). Catalysed by ketol-acid reductoisomerase: ilvC (FPZ52_05365).
Step 3: 3-Hydroxy-3-methyl-2-oxobutanoic acid => (R)-2,3-Dihydroxy-3-methylbutanoate. (R)-2,3-Dihydroxy-3-methylbutanoate + NADP+ <=> 3-Hydroxy-3-methyl-2-oxobutanoic acid + NADPH + H+ (R04440, EC 1.1.1.86). Catalysed by ketol-acid reductoisomerase: ilvC.
* Alternative to steps 2-3: (S)-2-Acetolactate => (R)-2,3-Dihydroxy-3-methylbutanoate. (R)-2,3-Dihydroxy-3-methylbutanoate + NADP+ <=> (S)-2-Acetolactate + NADPH + H+ (R04439, EC 1.1.1.86). Catalysed by ketol-acid reductoisomerase: ilvC.
Step 4: (R)-2,3-Dihydroxy-3-methylbutanoate => 3-Methyl-2-oxobutanoic acid. (R)-2,3-Dihydroxy-3-methylbutanoate <=> 3-Methyl-2-oxobutanoic acid + H2O (R04441, EC 4.2.1.9). Catalysed by dihydroxy-acid dehydratase: ilvD (FPZ52_10025).
Step 5: 3-Methyl-2-oxobutanoic acid <=> L-Valine. L-Valine + 2-Oxoglutarate <=> 3-Methyl-2-oxobutanoic acid + L-Glutamate (R01214, EC 2.6.1.42). Catalysed by branched-chain amino acid aminotransferase: FPZ52_08600, FPZ52_10635.
Step 6: New starting compound: 2-Oxobutanoate => (S)-2-Aceto-2-hydroxybutanoate. Pyruvate + 2-Oxobutanoate <=> (S)-2-Aceto-2-hydroxybutanoate + CO2 (R08648, EC 2.2.1.6). Catalysed by acetolactate synthase I/II/III large subunit: FPZ52_03880, FPZ52_05160, FPZ52_14040, FPZ52_14125; acetolactate synthase I/III small subunit: ilvN.
Step 7: (S)-2-Aceto-2-hydroxybutanoate <=> (R)-3-Hydroxy-3-methyl-2-oxopentanoate (R05069, EC 1.1.1.86). Catalysed by ketol-acid reductoisomerase: ilvC.
Step 8: (R)-3-Hydroxy-3-methyl-2-oxopentanoate => (R)-2,3-Dihydroxy-3-methylpentanoate. (R)-2,3-Dihydroxy-3-methylpentanoate + NADP+ <=> (R)-3-Hydroxy-3-methyl-2-oxopentanoate + NADPH + H+ (R05068, EC 1.1.1.86). Catalysed by ketol-acid reductoisomerase: ilvC.
Step 9: (R)-2,3-Dihydroxy-3-methylpentanoate => (S)-3-Methyl-2-oxopentanoic acid. (R)-2,3-Dihydroxy-3-methylpentanoate <=> (S)-3-Methyl-2-oxopentanoic acid + H2O (R05070, EC 4.2.1.9). Catalysed by dihydroxy-acid dehydratase: ilvD.
Step 10: (S)-3-Methyl-2-oxopentanoic acid <=> L-Isoleucine. L-Isoleucine + 2-Oxoglutarate <=> (S)-3-Methyl-2-oxopentanoic acid + L-Glutamate (R02199, EC 2.6.1.42). Catalysed by branched-chain amino acid aminotransferase: FPZ52_08600, FPZ52_10635.

## Shikimate pathway, phosphoenolpyruvate + erythrose-4P => chorismate (module M00022, complete in this genome)
Step 1: Phosphoenolpyruvate + D-Erythrose 4-phosphate => 2-Dehydro-3-deoxy-D-arabino-heptonate 7-phosphate. Phosphoenolpyruvate + D-Erythrose 4-phosphate + H2O <=> 2-Dehydro-3-deoxy-D-arabino-heptonate 7-phosphate + Orthophosphate (R01826, EC 2.5.1.54). Catalysed by 3-deoxy-7-phosphoheptulonate synthase: FPZ52_05080.
Step 2: 2-Dehydro-3-deoxy-D-arabino-heptonate 7-phosphate => 3-Dehydroquinate. 2-Dehydro-3-deoxy-D-arabino-heptonate 7-phosphate <=> 3-Dehydroquinate + Orthophosphate (R03083, EC 4.2.3.4). Catalysed by 3-dehydroquinate synthase: FPZ52_05595.
Step 3: 3-Dehydroquinate => 3-Dehydroshikimate. 3-Dehydroquinate <=> 3-Dehydroshikimate + H2O (R03084, EC 4.2.1.10). Catalysed by 3-dehydroquinate dehydratase II: aroQ (FPZ52_16510).
Step 4: 3-Dehydroshikimate => Shikimate. Shikimate + NADP+ <=> 3-Dehydroshikimate + NADPH + H+ (R02413, EC 1.1.1.25). Catalysed by shikimate dehydrogenase: FPZ52_10385.
Step 5: Shikimate => Shikimate 3-phosphate. ATP + Shikimate <=> ADP + Shikimate 3-phosphate (R02412, EC 2.7.1.71). Catalysed by shikimate kinase: FPZ52_05600.
Step 6: Shikimate 3-phosphate => 5-O-(1-Carboxyvinyl)-3-phosphoshikimate. Phosphoenolpyruvate + Shikimate 3-phosphate <=> Orthophosphate + 5-O-(1-Carboxyvinyl)-3-phosphoshikimate (R03460, EC 2.5.1.19). Catalysed by 3-phosphoshikimate 1-carboxyvinyltransferase: aroA (FPZ52_02855).
Step 7: 5-O-(1-Carboxyvinyl)-3-phosphoshikimate => Chorismate. 5-O-(1-Carboxyvinyl)-3-phosphoshikimate <=> Chorismate + Orthophosphate (R01714, EC 4.2.3.5). Catalysed by chorismate synthase: aroC (FPZ52_01040).

## Tryptophan biosynthesis, chorismate => tryptophan (module M00023, complete in this genome)
Step 1: Chorismate => Anthranilate. Chorismate + Ammonia <=> Anthranilate + Pyruvate + H2O (R00985, EC 4.1.3.27). Catalysed by anthranilate synthase component I: FPZ52_06070; anthranilate synthase component II: FPZ52_06080. Alternatively: Chorismate + L-Glutamine <=> Anthranilate + Pyruvate + L-Glutamate (R00986, EC 4.1.3.27). Catalysed by anthranilate synthase component I: FPZ52_06070; anthranilate synthase component II: FPZ52_06080.
Step 2: Anthranilate => N-(5-Phospho-D-ribosyl)anthranilate. N-(5-Phospho-D-ribosyl)anthranilate + Diphosphate <=> Anthranilate + 5-Phospho-alpha-D-ribose 1-diphosphate (R01073, EC 2.4.2.18). Catalysed by anthranilate phosphoribosyltransferase: trpD (FPZ52_06085).
Step 3: N-(5-Phospho-D-ribosyl)anthranilate <=> 1-(2-Carboxyphenylamino)-1-deoxy-D-ribulose 5-phosphate (R03509, EC 5.3.1.24). Catalysed by phosphoribosylanthranilate isomerase: FPZ52_02880.
Step 4: 1-(2-Carboxyphenylamino)-1-deoxy-D-ribulose 5-phosphate => Indoleglycerol phosphate. 1-(2-Carboxyphenylamino)-1-deoxy-D-ribulose 5-phosphate <=> Indoleglycerol phosphate + CO2 + H2O (R03508, EC 4.1.1.48). Catalysed by indole-3-glycerol phosphate synthase: trpC (FPZ52_06090).
Step 5: Indoleglycerol phosphate => L-Tryptophan. L-Serine + Indoleglycerol phosphate <=> L-Tryptophan + D-Glyceraldehyde 3-phosphate + H2O (R02722, EC 4.2.1.20). Catalysed by tryptophan synthase alpha chain: FPZ52_02885; tryptophan synthase beta chain: trpB (FPZ52_02905).

## Ornithine biosynthesis, glutamate => ornithine (module M00028, complete in this genome)
Step 1: L-Glutamate => N-Acetyl-L-glutamate. Acetyl-CoA + L-Glutamate <=> CoA + N-Acetyl-L-glutamate (R00259, EC 2.3.1.1). Catalysed by glutamate N-acetyltransferase / amino-acid N-acetyltransferase: argJ (FPZ52_17420).
Step 2: N-Acetyl-L-glutamate => N-Acetyl-L-glutamate 5-phosphate. ATP + N-Acetyl-L-glutamate <=> ADP + N-Acetyl-L-glutamate 5-phosphate (R02649, EC 2.7.2.8). Catalysed by acetylglutamate kinase: argB (FPZ52_09640).
Step 3: N-Acetyl-L-glutamate 5-phosphate => N-Acetyl-L-glutamate 5-semialdehyde. N-Acetyl-L-glutamate 5-semialdehyde + Orthophosphate + NADP+ <=> N-Acetyl-L-glutamate 5-phosphate + NADPH + H+ (R03443, EC 1.2.1.38). Catalysed by N-acetyl-gamma-glutamyl-phosphate reductase: FPZ52_05850.
Step 4: N-Acetyl-L-glutamate 5-semialdehyde => N-Acetylornithine. N-Acetylornithine + 2-Oxoglutarate <=> N-Acetyl-L-glutamate 5-semialdehyde + L-Glutamate (R02283, EC 2.6.1.11). Catalysed by acetylornithine/N-succinyldiaminopimelate aminotransferase: FPZ52_09475.
Step 5: N-Acetylornithine => L-Ornithine. N-Acetylornithine + H2O <=> Acetate + L-Ornithine (R00669, EC 3.5.1.16). Catalysed by acetylornithine deacetylase: FPZ52_15180, argE (FPZ52_15700). Alternatively: N-Acetylornithine + L-Glutamate <=> L-Ornithine + N-Acetyl-L-glutamate (R02282, EC 2.3.1.35). Catalysed by glutamate N-acetyltransferase / amino-acid N-acetyltransferase: argJ.

## Glycolysis, core module involving three-carbon compounds (module M00002, complete in this genome)
Step 1: Glycerone phosphate <=> D-Glyceraldehyde 3-phosphate. D-Glyceraldehyde 3-phosphate <=> Glycerone phosphate (R01015, EC 5.3.1.1). Catalysed by triosephosphate isomerase (TIM): FPZ52_05560.
Step 2: D-Glyceraldehyde 3-phosphate <=> 3-Phospho-D-glyceroyl phosphate. D-Glyceraldehyde 3-phosphate + Orthophosphate + NAD+ <=> 3-Phospho-D-glyceroyl phosphate + NADH + H+ (R01061, EC 1.2.1.12). Catalysed by glyceraldehyde 3-phosphate dehydrogenase (phosphorylating): FPZ52_03810, gap (FPZ52_05265), gap (FPZ52_05270).
Step 3: 3-Phospho-D-glyceroyl phosphate <=> 3-Phospho-D-glycerate. ATP + 3-Phospho-D-glycerate <=> ADP + 3-Phospho-D-glyceroyl phosphate (R01512, EC 2.7.2.3). Catalysed by phosphoglycerate kinase: FPZ52_03175.
Step 4: 3-Phospho-D-glycerate <=> 2-Phospho-D-glycerate. 2-Phospho-D-glycerate <=> 3-Phospho-D-glycerate (R01518, EC 5.4.2.11, 5.4.2.12). Catalysed by 2,3-bisphosphoglycerate-dependent phosphoglycerate mutase: FPZ52_13030; 2,3-bisphosphoglycerate-independent phosphoglycerate mutase: FPZ52_16350.
Step 5: 2-Phospho-D-glycerate <=> Phosphoenolpyruvate. 2-Phospho-D-glycerate <=> Phosphoenolpyruvate + H2O (R00658, EC 4.2.1.11). Catalysed by enolase 1/2/3: FPZ52_03555.
Step 6: Phosphoenolpyruvate => Pyruvate. ATP + Pyruvate <=> ADP + Phosphoenolpyruvate (R00200, EC 2.7.1.40). Catalysed by pyruvate kinase: pyk (FPZ52_02540).

## Pentose phosphate pathway, non-oxidative phase, fructose-6P => ribose-5P (module M00007, complete in this genome)
Step 1: D-Fructose 6-phosphate + D-Glyceraldehyde 3-phosphate <=> D-Erythrose 4-phosphate + D-Xylulose 5-phosphate (R01067, EC 2.2.1.1). Catalysed by transketolase: tkt (FPZ52_03205).
Step 2: D-Erythrose 4-phosphate + D-Fructose 6-phosphate <=> Sedoheptulose 7-phosphate + D-Glyceraldehyde 3-phosphate. Sedoheptulose 7-phosphate + D-Glyceraldehyde 3-phosphate <=> D-Erythrose 4-phosphate + D-Fructose 6-phosphate (R08575, EC 2.2.1.2). Catalysed by transaldolase: fsa (FPZ52_07840).
Step 3: Sedoheptulose 7-phosphate + D-Glyceraldehyde 3-phosphate <=> D-Ribose 5-phosphate + D-Xylulose 5-phosphate (R01641, EC 2.2.1.1). Catalysed by transketolase: tkt.
Step 4: D-Xylulose 5-phosphate <=> D-Ribulose 5-phosphate. D-Ribulose 5-phosphate <=> D-Xylulose 5-phosphate (R01529, EC 5.1.3.1). Catalysed by ribulose-phosphate 3-epimerase: FPZ52_10930.
Step 5: D-Ribulose 5-phosphate <=> D-Ribose 5-phosphate. D-Ribose 5-phosphate <=> D-Ribulose 5-phosphate (R01056, EC 5.3.1.6). Catalysed by ribose 5-phosphate isomerase A: rpiA (FPZ52_08090).

## Serine biosynthesis, glycerate-3P => serine (module M00020, complete in this genome)
Step 1: 3-Phospho-D-glycerate <=> 3-Phosphonooxypyruvate. 3-Phospho-D-glycerate + NAD+ <=> 3-Phosphonooxypyruvate + NADH + H+ (R01513, EC 1.1.1.95). Catalysed by D-3-phosphoglycerate dehydrogenase / 2-oxoglutarate reductase: FPZ52_10525, FPZ52_13100.
Step 2: 3-Phosphonooxypyruvate <=> O-Phospho-L-serine. O-Phospho-L-serine + 2-Oxoglutarate <=> 3-Phosphonooxypyruvate + L-Glutamate (R04173, EC 2.6.1.52). Catalysed by phosphoserine aminotransferase: FPZ52_10530.
Step 3: O-Phospho-L-serine => L-Serine. O-Phospho-L-serine + H2O <=> L-Serine + Orthophosphate (R00582, EC 3.1.3.3). Catalysed by phosphoserine phosphatase: serB (FPZ52_10600).

## Ectoine biosynthesis, aspartate => ectoine (module M00033, complete in this genome)
Step 1: L-Aspartate => 4-Phospho-L-aspartate. ATP + L-Aspartate <=> ADP + 4-Phospho-L-aspartate (R00480, EC 2.7.2.4). Catalysed by aspartate kinase: FPZ52_07650.
Step 2: 4-Phospho-L-aspartate => L-Aspartate 4-semialdehyde. L-Aspartate 4-semialdehyde + Orthophosphate + NADP+ <=> 4-Phospho-L-aspartate + NADPH + H+ (R02291, EC 1.2.1.11). Catalysed by aspartate-semialdehyde dehydrogenase: FPZ52_09235.
Step 3: L-Aspartate 4-semialdehyde => L-2,4-Diaminobutanoate. L-Glutamate + L-Aspartate 4-semialdehyde <=> 2-Oxoglutarate + L-2,4-Diaminobutanoate (R06977, EC 2.6.1.76). Catalysed by diaminobutyrate-2-oxoglutarate transaminase: ectB (FPZ52_18455).
Step 4: L-2,4-Diaminobutanoate => N(gamma)-Acetyldiaminobutyrate. L-2,4-Diaminobutanoate + Acetyl-CoA <=> N(gamma)-Acetyldiaminobutyrate + CoA (R06978, EC 2.3.1.178). Catalysed by L-2,4-diaminobutyric acid acetyltransferase: ectA (FPZ52_18460).
Step 5: N(gamma)-Acetyldiaminobutyrate => Ectoine. N(gamma)-Acetyldiaminobutyrate <=> H2O + Ectoine (R06979, EC 4.2.1.108). Catalysed by L-ectoine synthase: FPZ52_18450.

## Citrate cycle, first carbon oxidation, oxaloacetate => 2-oxoglutarate (module M00010, complete in this genome)
Step 1: Oxaloacetate + Acetyl-CoA => Citrate. Citrate + CoA <=> Acetyl-CoA + H2O + Oxaloacetate (R00351, EC 2.3.3.1). Catalysed by citrate synthase: gltA (FPZ52_06120).
Step 2: Citrate => Isocitrate. Citrate <=> cis-Aconitate + H2O (R01325, EC 4.2.1.3). Catalysed by aconitate hydratase: acnA (FPZ52_04155). Then: Isocitrate <=> cis-Aconitate + H2O (R01900, EC 4.2.1.3). Catalysed by aconitate hydratase: acnA. Alternatively: Citrate <=> Isocitrate (R01324, EC 4.2.1.3). Catalysed by aconitate hydratase: acnA.
Step 3: Isocitrate => 2-Oxoglutarate. Isocitrate + NADP+ <=> Oxalosuccinate + NADPH + H+ (R01899, EC 1.1.1.42). Catalysed by isocitrate dehydrogenase: FPZ52_05990. Then: Oxalosuccinate <=> 2-Oxoglutarate + CO2 (R00268, EC 1.1.1.42). Catalysed by isocitrate dehydrogenase: FPZ52_05990. Alternatively: Isocitrate + NADP+ <=> 2-Oxoglutarate + CO2 + NADPH + H+ (R00267, EC 1.1.1.42). Catalysed by isocitrate dehydrogenase: FPZ52_05990.

## Proline biosynthesis, glutamate => proline (module M00015, complete in this genome)
Step 1: L-Glutamate => L-Glutamyl 5-phosphate. ATP + L-Glutamate <=> ADP + L-Glutamyl 5-phosphate (R00239, EC 2.7.2.11). Catalysed by glutamate 5-kinase: FPZ52_04430.
Step 2: L-Glutamyl 5-phosphate => L-Glutamate 5-semialdehyde. L-Glutamate 5-semialdehyde + Orthophosphate + NADP+ <=> L-Glutamyl 5-phosphate + NADPH + H+ (R03313, EC 1.2.1.41). Catalysed by glutamate-5-semialdehyde dehydrogenase: FPZ52_04435.
Step 3: L-Glutamate 5-semialdehyde => (S)-1-Pyrroline-5-carboxylate. L-Glutamate 5-semialdehyde <=> (S)-1-Pyrroline-5-carboxylate + H2O (R03314). Non-enzymatic.
Step 4: (S)-1-Pyrroline-5-carboxylate => L-Proline. L-Proline + NADP+ <=> (S)-1-Pyrroline-5-carboxylate + NADPH + H+ (R01251, EC 1.5.1.2). Catalysed by pyrroline-5-carboxylate reductase: FPZ52_01710, proC (FPZ52_13940).

## Arginine biosynthesis, ornithine => arginine (module M00844, complete in this genome)
Step 1: Carbamoyl phosphate + L-Ornithine => L-Citrulline. Carbamoyl phosphate + L-Ornithine <=> Orthophosphate + L-Citrulline (R01398, EC 2.1.3.3). Catalysed by ornithine carbamoyltransferase: argF (FPZ52_09470), FPZ52_15935.
Step 2: L-Citrulline + L-Aspartate => N-(L-Arginino)succinate. ATP + L-Citrulline + L-Aspartate <=> AMP + Diphosphate + N-(L-Arginino)succinate (R01954, EC 6.3.4.5). Catalysed by argininosuccinate synthase: FPZ52_10245.
Step 3: N-(L-Arginino)succinate => L-Arginine + Fumarate. N-(L-Arginino)succinate <=> Fumarate + L-Arginine (R01086, EC 4.3.2.1). Catalysed by argininosuccinate lyase: argH (FPZ52_02455), argH (FPZ52_13360).

## Lysine biosynthesis, succinyl-DAP pathway, aspartate => lysine (module M00016, partly present)
Step 1: L-Aspartate => 4-Phospho-L-aspartate. Reaction R00480 (FPZ52_07650), as in step 1 of module M00033.
Step 2: 4-Phospho-L-aspartate => L-Aspartate 4-semialdehyde. Reaction R02291 (FPZ52_09235), as in step 2 of module M00033.
Step 3: L-Aspartate 4-semialdehyde => (2S,4S)-4-Hydroxy-2,3,4,5-tetrahydrodipicolinate. L-Aspartate 4-semialdehyde + Pyruvate <=> (2S,4S)-4-Hydroxy-2,3,4,5-tetrahydrodipicolinate + H2O (R10147, EC 4.3.3.7). Catalysed by 4-hydroxy-tetrahydrodipicolinate synthase: FPZ52_09900, FPZ52_12590, FPZ52_14990, FPZ52_15325, FPZ52_17645.
Step 4: (2S,4S)-4-Hydroxy-2,3,4,5-tetrahydrodipicolinate => 2,3,4,5-Tetrahydrodipicolinate. 2,3,4,5-Tetrahydrodipicolinate + NAD+ + H2O <=> (2S,4S)-4-Hydroxy-2,3,4,5-tetrahydrodipicolinate + NADH + H+ (R04198, EC 1.17.1.8). Catalysed by 4-hydroxy-tetrahydrodipicolinate reductase: FPZ52_01195. Alternatively: 2,3,4,5-Tetrahydrodipicolinate + NADP+ + H2O <=> (2S,4S)-4-Hydroxy-2,3,4,5-tetrahydrodipicolinate + NADPH + H+ (R04199, EC 1.17.1.8). Catalysed by 4-hydroxy-tetrahydrodipicolinate reductase: FPZ52_01195.
Step 5: 2,3,4,5-Tetrahydrodipicolinate => N-Succinyl-2-L-amino-6-oxoheptanedioate. Succinyl-CoA + 2,3,4,5-Tetrahydrodipicolinate + H2O <=> CoA + N-Succinyl-2-L-amino-6-oxoheptanedioate (R04365, EC 2.3.1.117). Catalysed by 2,3,4,5-tetrahydropyridine-2,6-dicarboxylate N-succinyltransferase: dapD (FPZ52_10780).
Step 6: N-Succinyl-2-L-amino-6-oxoheptanedioate => N-Succinyl-LL-2,6-diaminoheptanedioate. N-Succinyl-LL-2,6-diaminoheptanedioate + 2-Oxoglutarate <=> N-Succinyl-2-L-amino-6-oxoheptanedioate + L-Glutamate (R04475, EC 2.6.1.17). Catalysed by acetylornithine/N-succinyldiaminopimelate aminotransferase: FPZ52_09475.
Step 7: N-Succinyl-LL-2,6-diaminoheptanedioate => LL-2,6-Diaminoheptanedioate. Reaction R02734.
Step 8: LL-2,6-Diaminoheptanedioate <=> meso-2,6-Diaminoheptanedioate (R02735, EC 5.1.1.7). Catalysed by diaminopimelate epimerase: FPZ52_08615.
Step 9: meso-2,6-Diaminoheptanedioate => L-Lysine. Reaction R00451.

## Methionine biosynthesis, aspartate => homoserine => methionine (module M00017, partly present)
Step 1: L-Aspartate => 4-Phospho-L-aspartate. Reaction R00480 (FPZ52_07650), as in step 1 of module M00033.
Step 2: 4-Phospho-L-aspartate => L-Aspartate 4-semialdehyde. Reaction R02291 (FPZ52_09235), as in step 2 of module M00033.
Step 3: L-Aspartate 4-semialdehyde => L-Homoserine. L-Homoserine + NAD+ <=> L-Aspartate 4-semialdehyde + NADH + H+ (R01773, EC 1.1.1.3). Catalysed by homoserine dehydrogenase: FPZ52_03925. Alternatively: L-Homoserine + NADP+ <=> L-Aspartate 4-semialdehyde + NADPH + H+ (R01775, EC 1.1.1.3). Catalysed by homoserine dehydrogenase: FPZ52_03925.
Step 4: L-Homoserine => O-Succinyl-L-homoserine. Succinyl-CoA + L-Homoserine <=> CoA + O-Succinyl-L-homoserine (R01777, EC 2.3.1.46). Catalysed by homoserine O-succinyltransferase/O-acetyltransferase: FPZ52_04345.
Step 5: O-Succinyl-L-homoserine => L-Cystathionine. Reaction R03260.
Step 6: From the product of step 3: L-Homoserine => O-Phospho-L-homoserine. Reaction R01771.
Step 7: O-Phospho-L-homoserine => L-Cystathionine. Reaction R13363.
Step 8: L-Cystathionine => L-Homocysteine. L-Cystathionine + H2O <=> L-Homocysteine + Ammonia + Pyruvate (R01286, EC 4.4.1.13). Catalysed by cysteine-S-conjugate beta-lyase: FPZ52_00035.
Step 9: L-Homocysteine => L-Methionine. 5-Methyltetrahydrofolate + L-Homocysteine <=> Tetrahydrofolate + L-Methionine (R00946, EC 2.1.1.13). Catalysed by 5-methyltetrahydrofolate--homocysteine methyltransferase: metH (FPZ52_08540). Alternatively: 5-Methyltetrahydropteroyltri-L-glutamate + L-Homocysteine <=> Tetrahydropteroyltri-L-glutamate + L-Methionine (R04405, EC 2.1.1.14). Catalysed by 5-methyltetrahydropteroyltriglutamate--homocysteine methyltransferase: metE (FPZ52_13530).

## Histidine biosynthesis, PRPP => histidine (module M00026, partly present)
Step 1: 5-Phospho-alpha-D-ribose 1-diphosphate => 1-(5-Phospho-D-ribosyl)-ATP. 1-(5-Phospho-D-ribosyl)-ATP + Diphosphate <=> ATP + 5-Phospho-alpha-D-ribose 1-diphosphate (R01071, EC 2.4.2.17). Catalysed by ATP phosphoribosyltransferase: FPZ52_00935; ATP phosphoribosyltransferase regulatory subunit: FPZ52_00940.
Step 2: 1-(5-Phospho-D-ribosyl)-ATP => Phosphoribosyl-AMP. 1-(5-Phospho-D-ribosyl)-ATP + H2O <=> Phosphoribosyl-AMP + Diphosphate (R04035, EC 3.6.1.31). Catalysed by phosphoribosyl-ATP pyrophosphohydrolase: FPZ52_02975.
Step 3: Phosphoribosyl-AMP => 5-(5-Phospho-D-ribosylaminoformimino)-1-(5-phosphoribosyl)-imidazole-4-carboxamide. Phosphoribosyl-AMP + H2O <=> 5-(5-Phospho-D-ribosylaminoformimino)-1-(5-phosphoribosyl)-imidazole-4-carboxamide (R04037, EC 3.5.4.19). Catalysed by phosphoribosyl-AMP cyclohydrolase: hisI (FPZ52_05630).
Step 4: 5-(5-Phospho-D-ribosylaminoformimino)-1-(5-phosphoribosyl)-imidazole-4-carboxamide <=> N-(5'-Phospho-D-1'-ribulosylformimino)-5-amino-1-(5''-phospho-D-ribosyl)-4-imidazolecarboxamide (R04640, EC 5.3.1.16). Catalysed by phosphoribosylformimino-5-aminoimidazole carboxamide ribotide isomerase: hisA (FPZ52_02990).
Step 5: N-(5'-Phospho-D-1'-ribulosylformimino)-5-amino-1-(5''-phospho-D-ribosyl)-4-imidazolecarboxamide => D-erythro-1-(Imidazol-4-yl)glycerol 3-phosphate. N-(5'-Phospho-D-1'-ribulosylformimino)-5-amino-1-(5''-phospho-D-ribosyl)-4-imidazolecarboxamide + L-Glutamine <=> D-erythro-1-(Imidazol-4-yl)glycerol 3-phosphate + 1-(5'-Phosphoribosyl)-5-amino-4-imidazolecarboxamide + L-Glutamate (R04558, EC 4.3.2.10). Catalysed by imidazole glycerol-phosphate synthase subunit HisF: hisF (FPZ52_02980); imidazole glycerol-phosphate synthase subunit HisH: hisH (FPZ52_03000).
Step 6: D-erythro-1-(Imidazol-4-yl)glycerol 3-phosphate => 3-(Imidazol-4-yl)-2-oxopropyl phosphate. D-erythro-1-(Imidazol-4-yl)glycerol 3-phosphate <=> 3-(Imidazol-4-yl)-2-oxopropyl phosphate + H2O (R03457, EC 4.2.1.19). Catalysed by imidazoleglycerol-phosphate dehydratase: hisB (FPZ52_03005).
Step 7: 3-(Imidazol-4-yl)-2-oxopropyl phosphate => L-Histidinol phosphate. L-Histidinol phosphate + 2-Oxoglutarate <=> 3-(Imidazol-4-yl)-2-oxopropyl phosphate + L-Glutamate (R03243, EC 2.6.1.9). Catalysed by histidinol-phosphate aminotransferase: FPZ52_01510.
Step 8: L-Histidinol phosphate => L-Histidinol. Reaction R03013.
Step 9: L-Histidinol => L-Histidinal. L-Histidinol + NAD+ <=> L-Histidinal + NADH + H+ (R03012, EC 1.1.1.23). Catalysed by histidinol dehydrogenase: hisD (FPZ52_00470).
Step 10: L-Histidinal => L-Histidine. L-Histidinal + H2O + NAD+ <=> L-Histidine + NADH + H+ (R01163, EC 1.1.1.23). Catalysed by histidinol dehydrogenase: hisD.

## Phenylalanine biosynthesis, chorismate => phenylpyruvate => phenylalanine (module M00024, partly present)
Step 1: Chorismate <=> Prephenate (R01715, EC 5.4.99.5). Catalysed by chorismate mutase: FPZ52_09020.
Step 2: Prephenate => Phenylpyruvate. Prephenate <=> Phenylpyruvate + H2O + CO2 (R01373, EC 4.2.1.51). Catalysed by prephenate dehydratase: FPZ52_02665.
Step 3: Phenylpyruvate => L-Phenylalanine. L-Phenylalanine + 2-Oxoglutarate <=> Phenylpyruvate + L-Glutamate (R00694, EC 2.6.1.1, 2.6.1.9). Catalysed by aspartate aminotransferase: FPZ52_09430; aspartate aminotransferase: FPZ52_09920; histidinol-phosphate aminotransferase: FPZ52_01510.

## Isoleucine biosynthesis, pyruvate => 2-oxobutanoate (module M00535, partly present)
Step 1: Pyruvate => (R)-2-Methylmalate. Reaction R07399.
Step 2: (R)-2-Methylmalate => 2-Methylmaleate. (R)-2-Methylmalate <=> 2-Methylmaleate + H2O (R03896, EC 4.2.1.35). Catalysed by 3-isopropylmalate/(R)-2-methylmalate dehydratase large subunit: leuC (FPZ52_16365); 3-isopropylmalate/(R)-2-methylmalate dehydratase small subunit: leuD (FPZ52_16375).
Step 3: 2-Methylmaleate => D-erythro-3-Methylmalate. 2-Methylmaleate + H2O <=> D-erythro-3-Methylmalate (R03898, EC 4.2.1.35). Catalysed by 3-isopropylmalate/(R)-2-methylmalate dehydratase large subunit: leuC; 3-isopropylmalate/(R)-2-methylmalate dehydratase small subunit: leuD.
Step 4: D-erythro-3-Methylmalate => 2-Oxobutanoate. 2-Oxobutanoate + CO2 + NADH + H+ <=> D-erythro-3-Methylmalate + NAD+ (R00994, EC 1.1.1.85). Catalysed by 3-isopropylmalate dehydrogenase: leuB (FPZ52_16385).

## Further reactions
* N-Acetyl-L-citrulline => L-Citrulline. N-Acetyl-L-citrulline + H2O <=> Acetate + L-Citrulline (R09107, EC 3.5.1.16). Catalysed by acetylornithine deacetylase: FPZ52_15180, argE.
* L-Threonine => 2-Oxobutanoate. L-Threonine <=> 2-Oxobutanoate + Ammonia (R00996, EC 4.3.1.19). Catalysed by threonine dehydratase: FPZ52_02790, FPZ52_10785, eutB (FPZ52_11015), ilvA (FPZ52_17295).
* S-Adenosyl-L-homocysteine => S-Ribosyl-L-homocysteine. S-Adenosyl-L-homocysteine + H2O <=> S-Ribosyl-L-homocysteine + Adenine (R00194, EC 3.2.2.9). Catalysed by adenosylhomocysteine nucleosidase: FPZ52_12980.
* L-Arginine => L-Ornithine + Urea. L-Arginine + H2O <=> L-Ornithine + Urea (R00551, EC 3.5.3.1). Catalysed by arginase: rocF (FPZ52_18490).
* O-Phospho-L-homoserine => L-Threonine. O-Phospho-L-homoserine + H2O <=> L-Threonine + Orthophosphate (R01466, EC 4.2.3.1). Catalysed by threonine synthase: FPZ52_07690.
* D-Fructose 1,6-bisphosphate <=> D-Glyceraldehyde 3-phosphate. D-Fructose 1,6-bisphosphate <=> Glycerone phosphate + D-Glyceraldehyde 3-phosphate (R01068, EC 4.1.2.13). Catalysed by fructose-bisphosphate aldolase, class I: FPZ52_03170.
* Prephenate => 3-(4-Hydroxyphenyl)pyruvate. Prephenate + NAD+ <=> 3-(4-Hydroxyphenyl)pyruvate + CO2 + NADH + H+ (R01728, EC 1.3.1.12). Catalysed by cyclohexadieny/prephenate dehydrogenase: FPZ52_01515.
* 3-(4-Hydroxyphenyl)pyruvate => L-Tyrosine. L-Tyrosine + 2-Oxoglutarate <=> 3-(4-Hydroxyphenyl)pyruvate + L-Glutamate (R00734, EC 2.6.1.1, 2.6.1.9). Catalysed by aspartate aminotransferase: FPZ52_09430; aspartate aminotransferase: FPZ52_09920; histidinol-phosphate aminotransferase: FPZ52_01510.
* L-Arogenate => L-Tyrosine. L-Arogenate + NAD+ <=> L-Tyrosine + CO2 + NADH + H+ (R00732, EC 1.3.1.43). Catalysed by cyclohexadieny/prephenate dehydrogenase: FPZ52_01515.
* L-Arogenate => L-Phenylalanine. L-Arogenate <=> L-Phenylalanine + H2O + CO2 (R00691, EC 4.2.1.51). Catalysed by prephenate dehydratase: FPZ52_02665.
* L-Serine => O-Acetyl-L-serine. L-Serine + Acetyl-CoA <=> O-Acetyl-L-serine + CoA (R00586, EC 2.3.1.30). Catalysed by serine O-acetyltransferase: FPZ52_13935.
* Pyruvate => Oxaloacetate. ATP + Pyruvate + HCO3- <=> ADP + Orthophosphate + Oxaloacetate (R00344, EC 6.4.1.1). Catalysed by pyruvate carboxylase: FPZ52_03030.
* 3-Methyl-2-oxobutanoic acid => alpha-Isopropylmalate. alpha-Isopropylmalate + CoA <=> Acetyl-CoA + 3-Methyl-2-oxobutanoic acid + H2O (R01213, EC 2.3.3.13). Catalysed by 2-isopropylmalate synthase: FPZ52_03510, FPZ52_08220.
* alpha-Isopropylmalate => (2R,3S)-3-Isopropylmalate. (2R,3S)-3-Isopropylmalate <=> alpha-Isopropylmalate (R10170, EC 4.2.1.33). Catalysed by 3-isopropylmalate/(R)-2-methylmalate dehydratase large subunit: leuC; 3-isopropylmalate/(R)-2-methylmalate dehydratase small subunit: leuD.
* (2R,3S)-3-Isopropylmalate => 4-Methyl-2-oxopentanoate. (2R,3S)-3-Isopropylmalate + NAD+ <=> 4-Methyl-2-oxopentanoate + CO2 + NADH + H+ (R10052, EC 1.1.1.85). Catalysed by 3-isopropylmalate dehydrogenase: leuB.
* L-Aspartate <=> Oxaloacetate. L-Aspartate + 2-Oxoglutarate <=> Oxaloacetate + L-Glutamate (R00355, EC 2.6.1.1). Catalysed by aspartate aminotransferase: FPZ52_09430; aspartate aminotransferase: FPZ52_09920.
* L-Glutamate => L-Glutamine. ATP + L-Glutamate + Ammonia <=> ADP + Orthophosphate + L-Glutamine (R00253, EC 6.3.1.2). Catalysed by glutamine synthetase: glnA (FPZ52_04065), FPZ52_08145, FPZ52_16715, FPZ52_17990.
* L-Glutamine => L-Glutamate. 2 L-Glutamate + NADP+ <=> L-Glutamine + 2-Oxoglutarate + NADPH + H+ (R00114, EC 1.4.1.13). Catalysed by glutamate synthase (NADPH) large chain: gltB (FPZ52_10240); glutamate synthase (NADPH) small chain: FPZ52_10230.
* L-Threonine <=> Glycine. L-Threonine <=> Glycine + Acetaldehyde (R00751, EC 4.1.2.48). Catalysed by threonine aldolase: FPZ52_01600.
* Glycine <=> L-Serine. 5,10-Methylenetetrahydrofolate + Glycine + H2O <=> Tetrahydrofolate + L-Serine (R00945, EC 2.1.2.1). Catalysed by glycine hydroxymethyltransferase: FPZ52_02115.
* L-Serine => Pyruvate. L-Serine <=> Pyruvate + Ammonia (R00220, EC 4.3.1.19). Catalysed by threonine dehydratase: FPZ52_02790, FPZ52_10785, eutB, ilvA.
* L-Ornithine => L-Proline. L-Ornithine <=> L-Proline + Ammonia (R00671, EC 4.3.1.12). Catalysed by ornithine cyclodeaminase: FPZ52_18485.
* (S)-1-Pyrroline-5-carboxylate => L-Proline. L-Proline + NAD+ <=> (S)-1-Pyrroline-5-carboxylate + NADH + H+ (R01248, EC 1.5.1.2). Catalysed by pyrroline-5-carboxylate reductase: FPZ52_01710, proC.
* L-Histidinol => L-Histidine. L-Histidinol + 2 NAD+ + H2O <=> L-Histidine + 2 NADH + 2 H+ (R01158, EC 1.1.1.23). Catalysed by histidinol dehydrogenase: hisD.
* L-Leucine <=> 4-Methyl-2-oxopentanoate. L-Leucine + 2-Oxoglutarate <=> 4-Methyl-2-oxopentanoate + L-Glutamate (R01090, EC 2.6.1.42). Catalysed by branched-chain amino acid aminotransferase: FPZ52_08600, FPZ52_10635.

## Modules complete in this genome
* Valine/isoleucine biosynthesis, pyruvate => valine / 2-oxobutanoate => isoleucine (M00019)
* Serine biosynthesis, glycerate-3P => serine (M00020)
* Cysteine biosynthesis, serine => cysteine (M00021)
* Shikimate pathway, phosphoenolpyruvate + erythrose-4P => chorismate (M00022)
* Tryptophan biosynthesis, chorismate => tryptophan (M00023)
* Ornithine biosynthesis, glutamate => ornithine (M00028)
* Ectoine biosynthesis, aspartate => ectoine (M00033)
* Citrate cycle, first carbon oxidation, oxaloacetate => 2-oxoglutarate (M00010)
* Glycolysis, core module involving three-carbon compounds (M00002)
* Pentose phosphate pathway, non-oxidative phase, fructose-6P => ribose-5P (M00007)
* Proline biosynthesis, glutamate => proline (M00015)
* Isoleucine biosynthesis, threonine => 2-oxobutanoate => isoleucine (M00570)
* Leucine biosynthesis, 2-oxoisovalerate => 2-oxoisocaproate (M00432)
* Arginine biosynthesis, ornithine => arginine (M00844)
